Nucleotide salvage pathway in Escherichia coli KTE95
Subsystem of AGORA2 Escherichia coli KTE95, a genome-scale metabolic model of Escherichia coli KTE95, version 2.01. It holds 4 reactions and 6 genes.

- Adenine + 5-Phospho-alpha-D-ribose 1-diphosphate → AMP + Diphosphate in the cytosol. Adenine Phosphoribosyltransferase (EC 2.4.2.7, 2.4.2.8), encoded by WGY_RS20890 or WP_000127356.1. Rhea 16612; KEGG R00190; MetaNetX MNXR95482.
- Guanine + 5-Phospho-alpha-D-ribose 1-diphosphate → GMP + Diphosphate in the cytosol. Guanine Phosphoribosyltransferase (EC 2.4.2.22, 2.4.2.7, 2.4.2.8), encoded by WGY_RS22465 or WGY_RS21840. Rhea 25427; KEGG R01229; MetaNetX MNXR100409.
- Hypoxanthine + 5-Phospho-alpha-D-ribose 1-diphosphate → IMP + Diphosphate in the cytosol. Hypoxanthine Phosphoribosyltransferase (Hypoxanthine) (EC 2.4.2.8), encoded by WGY_RS22465. Rhea 17976; KEGG R01132; MetaNetX MNXR100752.
- 5-Phospho-alpha-D-ribose 1-diphosphate + uracil → Diphosphate + UMP in the cytosol. uracil phosphoribosyltransferase (EC 2.4.2.9), encoded by (WGY_RS10165 or WP_001295473.1) and unknown gene. KEGG R00966; MetaNetX MNXR105142.